MYb176 (Mvgnu/glyclact): Transport of unknown mechanism
Organism: an organism or community that the file does not name
5 reactions.
The model file names no subsystems; reactions are grouped by the subsystem or pathway that their identifiers have in BiGG, VMH, KEGG or MetaCyc, so a group may be only a fragment of its pathway.

reaction | equation | compartment | EC | gene rule | PMID
4 Aminobenzoate mitochondrial transport via diffusion | 4-Aminobenzoate [cytosol] <-> 4-Aminobenzoate [extracellular space] | several | - | - | -
Acetamide transport, extracellular | Acetamide [extracellular space] -> Acetamide [cytosol] | several | - | - | -
Release of biotin across the basolatral membrane | Biotin [cytosol] <-> Biotin [extracellular space] | several | - | - | -
HAMt | Hydroxylamine [extracellular space] -> Hydroxylamine [cytosol] | several | - | - | -
IBTOLt | Isobutanol [cytosol] -> Isobutanol [extracellular space] | several | - | - | -